AGORA2 Staphylococcus aureus M0536: ROS detoxification
Organism: Staphylococcus aureus M0536
3 reactions and 8 genes.

1. Superoxide Dismutase, EC 1.15.1.1
   2 H+ + 2 superoxide => Hydrogen peroxide + O2  (cytosol)
   Genes: (U1Q_RS11455 or U1Q_RS04450) or (U1Q_RS11455 or U1Q_RS04450)

2. hydrogen peroxide reductase (thioredoxin), EC 1.11.1.7
   Hydrogen peroxide + Reduced thioredoxin => 2 H2O + Oxidized thioredoxin  (cytosol)
   Genes: U1Q_RS07980 or U1Q_RS16345 or U1Q_RS13465 or U1Q_RS09440 or U1Q_RS07950

3. Hydrogen-Peroxide:Hydrogen-Peroxide Oxidoreductase Ec:1.11.1.6
   2 Hydrogen peroxide => 2 H2O + O2  (cytosol)
   Genes: U1Q_RS10405

Genes: U1Q_RS11455, U1Q_RS04450, U1Q_RS07980, U1Q_RS16345, U1Q_RS13465, U1Q_RS09440, U1Q_RS07950, U1Q_RS10405